Transport in Gardnerella vaginalis
Subsystem of 2702.108 (emmamglass/Gardnerella_Pangenome), a genome-scale metabolic model of Gardnerella vaginalis. It holds 41 reactions.
The model file names no subsystems; reactions are grouped by the subsystem or pathway that their identifiers have in BiGG, VMH, KEGG or MetaCyc, so a group may be only a fragment of its pathway.

1. Co(III) Reductase: S. oneidensis
   methymenaquinol 7 [extracellular] + 2 Co3+ [extracellular] <-> methylmenaquinone 7 [cytosol] + 2 H+ [cytosol] + 2 Co2+ [cytosol]

2. cobalt (Co+2) transport out via proton antiport (periplasm)
   H+ [extracellular] + Co2+ [extracellular] <-> H+ [cytosol] + Co2+ [cytosol]

3. Tetrathionate Reductase
   Tetrathionate [extracellular] + methymenaquinol 7 [extracellular] <-> 2 H2S2O3 [cytosol] + methylmenaquinone 7 [cytosol]

4. Nitrite Reductase, EC 1.7.2.2
   H+ [extracellular] + Nitrite [extracellular] + 3 methymenaquinol 7 [extracellular] <-> 2 H2O [cytosol] + NH3 [cytosol] + 3 methylmenaquinone 7 [cytosol]

5. 3-Methyl-2-oxopentanoate transport, diffusion, mitochondrial
   3MOP [extracellular] <-> 3MOP [cytosol]

6. Transport of 4-methyl-2-oxopentanoate, mitochondrial
   4MOP [extracellular] <-> 4MOP [cytosol]

7. Trans-Rxn0-474.Cp
   O2 [extracellular] <-> O2 [cytosol]

8. magnesium (Mg+2) transport in/out via proton antiport (periplasm)
   2 H+ [extracellular] + Mg [extracellular] <-> 2 H+ [cytosol] + Mg [cytosol]

9. ADP:ATP exchange
   Phosphate [extracellular] <-> ATP [cytosol] + ADP [cytosol] + Phosphate [cytosol]

10. sodium proton antiporter (H:NA is 1.5)
   2 Na+ [extracellular] + 3 H+ [extracellular] <-> 2 Na+ [cytosol] + 3 H+ [cytosol]

11. calcium transport in/out via proton antiporter, EC 2.A.19.-.-
   Ca2+ [extracellular] + H+ [extracellular] <-> Ca2+ [cytosol] + H+ [cytosol]

12. Transport of dethiobiotin, mitochondrial
   Dethiobiotin [extracellular] <-> Dethiobiotin [cytosol]

13. Cotransport of L-histidine and H+
   2 L-Histidine [extracellular] + 2 H+ [extracellular] <-> 2 H+ [cytosol] + 2 L-Histidine [cytosol]

14. Nadh Transport, Glyoxysome
   H+ [extracellular] <-> NADH [cytosol] + H+ [cytosol]

15. Chloride/Proton Antiport
   2 Cl- [extracellular] + H+ [extracellular] <-> H+ [cytosol] + 2 Cl- [cytosol]

16. Squalene-2,3-epoxide endoplamic reticular transport
   Squalene 2,3-oxide [extracellular] <-> Squalene 2,3-oxide [cytosol]

17. Mitochondrial thiamine pyrophosphate carrier 1
   TPP [extracellular] <-> TPP [cytosol]

18. electrogenic potassium:proton antiport
   2 H+ [extracellular] + K+ [extracellular] <-> 2 H+ [cytosol] + K+ [cytosol]

19. Light_rxn_2
   3 ADP [cytosol] + 3 Phosphate [extracellular] + 14 H+ [extracellular] <-> 3 H2O [cytosol] + 3 ATP [cytosol] + 11 H+ [cytosol]

20. Intracellular_FADH2_transport
   FADH2 [extracellular] <-> FADH2 [cytosol]

21. Ferric Iron Updtake (Oxidizing), Plasma Membrane
   O2 [extracellular] + 4 H+ [extracellular] + 4 Fe2+ [extracellular] <-> 2 H2O [cytosol] + 4 fe3 [cytosol]

22. manganese (Mn+2) transport out via proton antiport (periplasm)
   Mn2+ [extracellular] + H+ [extracellular] <-> Mn2+ [cytosol] + H+ [cytosol]

23. tryptophan uptake
   L-Tryptophan [extracellular] <-> L-Tryptophan [cytosol]

24. Trans-Rxnbwi-115362.Ce.Maizeexp.Val_Val
   L-Valine [extracellular] <-> L-Valine [cytosol]

25. Trans-Rxnbwi-115637.Ce.Maizeexp.Tyr_Tyr, EC 2.A.3.1.-
   L-Tyrosine [extracellular] + H+ [extracellular] <-> H+ [cytosol] + L-Tyrosine [cytosol]

26. Cotransport of L-glycine and H+
   2 Glycine [extracellular] + 2 H+ [extracellular] <-> 2 Glycine [cytosol] + 2 H+ [cytosol]

27. nitrite transport via diffusion (extracellular to periplasm)
   Nitrite [extracellular] <-> Nitrite [cytosol]

28. L-Lysine Transport Out Via Proton Antiport Reversible
   L-Lysine [extracellular] + H+ [extracellular] <-> L-Lysine [cytosol] + H+ [cytosol]

29. Cotransport of L-cysteine and H+
   2 H+ [extracellular] + 2 L-Cysteine [extracellular] <-> 2 H+ [cytosol] + 2 L-Cysteine [cytosol]

30. Cotransport of L-alanine and H+
   2 L-Alanine [extracellular] + 2 H+ [extracellular] <-> 2 L-Alanine [cytosol] + 2 H+ [cytosol]

31. Cotransport of L-methionine and H+
   2 L-Methionine [extracellular] + 2 H+ [extracellular] <-> 2 L-Methionine [cytosol] + 2 H+ [cytosol]

32. Na+/Proline-L Symporter
   L-Proline [extracellular] + Na+ [extracellular] <-> L-Proline [cytosol] + Na+ [cytosol]

33. Nitrogen exchange, diffusion
   N2 [extracellular] <-> N2 [cytosol]

34. L-Isoleucine Transport In Via Sodium Symport
   L-Isoleucine [extracellular] + Na+ [extracellular] <-> L-Isoleucine [cytosol] + Na+ [cytosol]

35. L-threonine  via sodium symport (periplasm)
   L-Threonine [extracellular] + Na+ [extracellular] <-> L-Threonine [cytosol] + Na+ [cytosol]

36. Cotransport of L-leucine and H+
   2 H+ [extracellular] + 2 L-Leucine [extracellular] <-> 2 H+ [cytosol] + 2 L-Leucine [cytosol]

37. sodium independent glutamine/arginine exchange
   L-Arginine [extracellular] + L-Glutamine [extracellular] <-> L-Arginine [cytosol] + L-Glutamine [cytosol]

38. aspartate-glutamate peroxisomal shuttle
   L-Glutamate [extracellular] + L-Aspartate [extracellular] <-> L-Glutamate [cytosol] + L-Aspartate [cytosol]

39. Trans-Rxnbwi-115637.Ce.Maizeexp.Asn_Asn
   H+ [extracellular] + L-Asparagine [extracellular] <-> H+ [cytosol] + L-Asparagine [cytosol]

40. Cotransport of L-phenylalanine and H+
   2 L-Phenylalanine [extracellular] + 2 H+ [extracellular] <-> 2 L-Phenylalanine [cytosol] + 2 H+ [cytosol]

41. Cotransport of L-serine and H+
   2 L-Serine [extracellular] + 2 H+ [extracellular] <-> 2 L-Serine [cytosol] + 2 H+ [cytosol]